succinate to cytochrome bd oxidase electron transfer in an organism or community that the file does not name
Subsystem of GCA_000026225.1 (dienerlab/2026_strain_course), a genome-scale metabolic model of an organism or community that the file does not name. It holds 8 reactions and 10 genes.

- 4 H+ [cytosol] + O2 [cytosol] + 2 Ubiquinol-8 [cytosol] → 2 H2O [cytosol] + 4 H+ [extracellular space] + 2 Ubiquinone-8 [cytosol]. ubiquinol oxidase (EC 7.1.1.7), encoded by (CU928158_2_1103 or CU928158_2_2253) and (CU928158_2_1104 or CU928158_2_2252).
- Fumarate + Menaquinol 8 → Succinate + Menaquinone 8 in the cytosol. fumarate reductase (EC 1.3.5.1), encoded by (CU928158_2_2271 or CU928158_2_3978 or CU928158_2_3979 or CU928158_2_455) and CU928158_2_3976 and CU928158_2_3977.
- Succinate + Ubiquinone-8 → Fumarate + Ubiquinol-8 in the cytosol. fumarate reductase complex (i.e. FRD, involved in anaerobic respiration, repressed in aerobic respiration) (EC 1.3.5.1), encoded by (CU928158_2_2271 or CU928158_2_3978 or CU928158_2_3979 or CU928158_2_455) and CU928158_2_3976 and CU928158_2_3977.
- Fumarate + 2-Demethylmenaquinol 8 → Succinate + 2-Demethylmenaquinone 8 in the cytosol. fumarate reductase (EC 1.3.5.1), encoded by (CU928158_2_2271 or CU928158_2_3978 or CU928158_2_3979 or CU928158_2_455) and CU928158_2_3976 and CU928158_2_3977.
- Succinate + Ubiquinone-6 → Fumarate + Ubiquinol-6 in the cytosol. Succinic dehydrogenase (EC 1.3.5.1), encoded by (CU928158_2_2271 or CU928158_2_3978 or CU928158_2_3979 or CU928158_2_455) and CU928158_2_3976 and CU928158_2_3977.
- Fumarate + Menaquinol6 → Succinate + Menaquinone6 in the cytosol. fumarate reductase (EC 1.3.5.1), encoded by (CU928158_2_2271 or CU928158_2_3978 or CU928158_2_3979 or CU928158_2_455) and CU928158_2_3976 and CU928158_2_3977.
- Fumarate [cytosol] + mql7 [extracellular space] ⇌ Succinate [cytosol] + Menaquinone 7 [extracellular space]. succinate dehydrogenase (menaquinol 7:0 proton) (EC 1.3.5.1), encoded by (CU928158_2_2271 or CU928158_2_3978 or CU928158_2_3979 or CU928158_2_455) and CU928158_2_3976 and CU928158_2_3977.
- Fumarate [cytosol] + methymenaquinol 7 [extracellular space] → Succinate [cytosol] + methylmenaquinone 7 [extracellular space]. succinate dehydrogenase (methylmenaquinol 7: 0proton) (EC 1.3.5.1), encoded by (CU928158_2_2271 or CU928158_2_3978 or CU928158_2_3979 or CU928158_2_455) and CU928158_2_3976 and CU928158_2_3977.

Genes: CU928158_2_2271, CU928158_2_3978, CU928158_2_3979, CU928158_2_455, CU928158_2_3976, CU928158_2_3977, CU928158_2_1103, CU928158_2_2253, CU928158_2_1104, CU928158_2_2252